One subsystem of filtered-Reactions.tbl (DriesClose/Validation-PaRMMoSaHN), a genome-scale metabolic model of an organism or community that the file does not name: 20 reactions and 3 genes.

1. Succinyl-CoA:acetyl-CoA C-acyltransferase, EC 2.3.1.9, 2.3.1.16
   CoA + 3-Oxoadipyl-CoA → Acetyl-CoA + Succinyl-CoA  (cytosol)
   Genes: BCPNCO_14705 or BCPNCO_19510

2. (S)-3-Hydroxybutanoyl-CoA:NAD+ oxidoreductase, EC 1.1.1.35
   NAD + (S)-3-Hydroxybutyryl-CoA ⇌ H+ + NADH + Acetoacetyl-CoA  (cytosol)
   Genes: BCPNCO_13885

3. (S)-3-Hydroxyhexadecanoyl-CoA:NAD+ oxidoreductase, EC 1.1.1.35
   NAD + (S)-3-Hydroxyhexadecanoyl-CoA ⇌ H+ + NADH + 3-Oxopalmitoyl-CoA  (cytosol)
   Genes: BCPNCO_13885

4. (S)-3-Hydroxydodecanoyl-CoA:NAD+ oxidoreductase, EC 1.1.1.35
   NAD + (S)-3-Hydroxydodecanoyl-CoA ⇌ H+ + NADH + 3-Oxododecanoyl-CoA  (cytosol)
   Genes: BCPNCO_13885

5. (S)-Hydroxydecanoyl-CoA:NAD+ oxidoreductase, EC 1.1.1.35
   NAD + (S)-Hydroxydecanoyl-CoA ⇌ H+ + NADH + 3-Oxodecanoyl-CoA  (cytosol)
   Genes: BCPNCO_13885

6. (S)-Hydroxyoctanoyl-CoA:NAD+ oxidoreductase, EC 1.1.1.35
   NAD + (S)-Hydroxyoctanoyl-CoA ⇌ H+ + NADH + 3-Oxooctanoyl-CoA  (cytosol)
   Genes: BCPNCO_13885

7. (S)-Hydroxyhexanoyl-CoA:NAD+ oxidoreductase, EC 1.1.1.35
   NAD + (S)-Hydroxyhexanoyl-CoA ⇌ H+ + NADH + 3-Oxohexanoyl-CoA  (cytosol)
   Genes: BCPNCO_13885

8. 3alpha,7alpha,24-trihydroxy-5beta-cholestanoyl-CoA:NAD+ oxidoreductase, EC 1.1.1.35
   NAD + 3alpha,7alpha,24-Trihydroxy-5beta-cholestanoyl-CoA ⇌ H+ + NADH + 3alpha,7alpha-Dihydroxy-5beta-24-oxocholestanoyl-CoA  (cytosol)
   Genes: BCPNCO_13885

9. 3alpha,7alpha,12alpha,24-tetrahydroxy-5beta-cholestanoyl-CoA:NAD+ oxidoreductase, EC 1.1.1.35
   NAD + 3alpha,7alpha,12alpha,24-Tetrahydroxy-5beta-cholestanoyl-CoA ⇌ H+ + NADH + 3alpha,7alpha,12alpha-Trihydroxy-5beta-24-oxocholestanoyl-CoA  (cytosol)
   Genes: BCPNCO_13885

10. 3alpha,7alpha,12alpha,24-tetrahydroxy-5beta-cholestanoyl-CoA:NAD+ oxidoreductase, EC 1.1.1.35
   NAD + (24R,25R)-3alpha,7alpha,12alpha,24-Tetrahydroxy-5beta-cholestan-26- oyl-CoA ⇌ H+ + NADH + 3alpha,7alpha,12alpha-Trihydroxy-5beta-24-oxocholestanoyl-CoA  (cytosol)
   Genes: BCPNCO_13885

11. (3S)-3-Hydroxyacyl-CoA:NAD+ oxidoreductase, EC 1.1.1.35
   NAD + (Hydroxymethylphenyl)succinyl-CoA ⇌ H+ + NADH + Benzoylsuccinyl-CoA  (cytosol)
   Genes: BCPNCO_13885

12. (S)-3-hydroxyacyl-CoA:NAD+ oxidoreductase, EC 1.1.1.35
   H+ + NADH + 3-Oxoadipyl-CoA → NAD + (3S)-3-Hydroxyadipyl-CoA  (cytosol)
   Genes: BCPNCO_13885

13. (3S)-3-Hydroxyacyl-CoA:NAD+ oxidoreductase, EC 1.1.1.35
   NAD + (S)-3-Hydroxyacyl-CoA ⇌ H+ + NADH + 3-Oxoacyl-CoA  (cytosol)
   Genes: BCPNCO_13885

14. (S)-3-Hydroxytetradecanoyl-CoA:NAD+ oxidoreductase, EC 1.1.1.35
   H+ + NADH + 3-Oxotetradecanoyl-CoA → NAD + (S)-3-Hydroxytetradecanoyl-CoA  (cytosol)
   Genes: BCPNCO_13885

15. rxn07680, EC 1.1.1.35
   NAD + 3-Hydroxy-OPC8-CoA ⇌ H+ + NADH + 3-Oxo-OPC8-CoA  (cytosol)
   Genes: BCPNCO_13885

16. rxn07684, EC 1.1.1.35
   NAD + 3-Hydroxy-OPC6-CoA ⇌ H+ + NADH + 3-Oxo-OPC6-CoA  (cytosol)
   Genes: BCPNCO_13885

17. rxn07688, EC 1.1.1.35
   NAD + 3-Hydroxy-OPC4-CoA ⇌ H+ + NADH + 3-Oxo-OPC4-CoA  (cytosol)
   Genes: BCPNCO_13885

18. 3-hydroxy-5-methylhex-4-enoyl-CoA:NAD+ oxidoreductase, EC 1.1.1.35
   NAD + 3-Hydroxy-5-methylhex-4-enoyl-CoA ⇌ H+ + NADH + 5-Methyl-3-oxo-4-hexenoyl-CoA  (cytosol)
   Genes: BCPNCO_13885

19. 3-hydroxyacyl-CoA dehydrogenase (3-oxooctadecanoyl-CoA), EC 1.1.1.35
   NAD + (S)-3-Hydroxyoctadecanoyl-CoA → H+ + NADH + 3-Oxostearoyl-CoA  (cytosol)
   Genes: BCPNCO_13885

20. 3-Hydroxy-2-methylpropanoate:NAD+ oxidoreductase, EC 1.1.1.35
   NAD + (2R)-3-hydroxy-2-methylpropanoate ⇌ H+ + NADH + (2S)-2-methyl-3-oxopropanoate  (cytosol)
   Genes: BCPNCO_13885

Subsystem: phenylacetate degradation I (aerobic)